model_modified (SysBioChalmers/EnzymeConstrained_humanModels): Sphingolipid metabolism
Organism: Homo sapiens
130 reactions and 133 genes.

1. HMR_0738, EC 2.3.1.50
   palmitoyl-CoA + serine -> 3-dehydrosphinganine + CO2 + CoA  (cytosol)
   Genes: SPTLC1 or SPTLC2 or SPTLC3

2. HMR_0741, EC 1.1.1.102
   3-dehydrosphinganine + H+ + NADPH -> NADP+ + sphinganine  (cytosol)
   Genes: KDSR

3. HMR_0744, EC 2.7.1.91
   ATP + sphinganine -> ADP + sphinganine-1-phosphate  (cytosol)
   Genes: SPHK2 or DBP or SPHK1

4. HMR_0746, EC 3.1.3.4
   H2O + sphinganine-1-phosphate -> Pi + sphinganine  (cytosol)
   Genes: PLPP1 or LPIN2 or LPIN3 or LPIN1 or PLPP2 or PLPP3

5. Sphingosine N-Acyltransferase (HMR_0750), EC 2.3.1.24
   acyl-CoA-LD-SM pool + sphinganine -> CoA + dihydroceramide pool  (cytosol)
   Genes: CERS4 or CERS5 or CERS2 or CERS3 or CERS6 or CERS1

6. HMR_0715, EC 1.14.-.-
   dihydroceramide pool + H+ + NADPH + O2 -> H2O + NADP+ + phytoceramide pool  (cytosol)
   Genes: DEGS2

7. HMR_0716, EC 3.5.1.23
   H2O + phytoceramide pool -> fatty acid-LD-SM pool + phytosphingosine  (cytosol)
   Genes: ACER3 or ASAH1 or ACER1 or ACER2 or ASAH2

8. Ceramidase (HMR_0753), EC 3.5.1.23
   dihydroceramide pool + H2O <-> fatty acid-LD-SM pool + sphinganine  (cytosol)
   Genes: ACER3 or ASAH1 or ACER1 or ACER2 or ASAH2

9. HMR_0754, EC 1.14.-.-
   dihydroceramide pool + H+ + NADPH + O2 -> ceramide pool + 2 H2O + NADP+  (cytosol)
   Genes: DEGS1 or DEGS2

10. HMR_0736, EC 2.7.8.27
   ceramide pool + PC-LD pool -> 1,2-diacylglycerol-LD-TAG pool + SM pool  (cytosol)
   Genes: SGMS2 or SGMS1

11. Sphingomyelin Phosphodiesterase (HMR_0795), EC 3.1.4.12
   H2O + SM pool -> ceramide pool + phosphocholine  (cytosol)
   Genes: SMPD3 or SMPD2 or SMPD4 or SMPD1 or ENPP7

12. Sphingosine N-Acyltransferase (HMR_0758), EC 2.3.1.24
   ceramide pool + CoA -> acyl-CoA-LD-SM pool + sphingosine  (cytosol)
   Genes: CERS4 or CERS5 or CERS2 or CERS3 or CERS6 or CERS1

13. HMR_0773, EC 2.7.1.91
   ATP + sphingosine -> ADP + sphingosine-1-phosphate  (cytosol)
   Genes: SPHK2 or DBP or SPHK1

14. HMR_0775, EC 3.1.3.4
   H2O + sphingosine-1-phosphate -> Pi + sphingosine  (cytosol)
   Genes: PLPP1 or LPIN2 or LPIN3 or LPIN1 or PLPP2 or PLPP3

15. HMR_0779, EC 4.1.2.27
   sphingosine-1-phosphate -> ethanolamine-phosphate + hexadecenal  (cytosol)
   Genes: SGPL1

16. HMR_0748, EC 4.1.2.27
   ethanolamine-phosphate + hexadecanal -> sphinganine-1-phosphate  (cytosol)
   Genes: SGPL1

17. HMR_0781, EC 1.3.1.27
   H+ + hexadecenal + NADPH -> hexadecanal + NADP+  (cytosol)

18. HMR_0760, EC 2.7.1.138
   ATP + ceramide pool -> ADP + ceramide-1P pool  (cytosol)
   Genes: CERK

19. Phosphatidate Phosphatase (HMR_0767), EC 3.1.3.4
   ceramide-1P pool + H2O -> ceramide pool + Pi  (cytosol)
   Genes: PLPP1 or LPIN2 or PLPPR2 or PLPPR4 or PLPPR3 or LPIN3 or LPIN1 or PLPP2 or PLPP5 or PLPP3 or PLPP4

20. Ceramide Glucosyltransferase (HMR_0761), EC 2.4.1.80
   ceramide pool + UDP-glucose -> glucosylceramide pool + UDP  (cytosol)
   Genes: UGCG

21. HMR_0762, EC 3.2.1.45
   glucosylceramide pool + H2O -> ceramide pool + glucose  (cytosol)
   Genes: GBA2 or GBA1 or GBA3

22. Sphingomyelin Deacylase (SPHMDAc)
   H2O + SM pool -> sphingosylphosphorylcholine + R Total  (cytosol)
   Evidence: PMID 12069827

23. HMR_8246, EC 3.1.4.12
   H2O + sphingosylphosphorylcholine -> phosphocholine + sphingosine  (cytosol)
   Genes: SMPD3 or SMPD2 or SMPD4 or SMPD1 or ENPP7

24. HMR_8245
   H2O + SM pool -> fatty acid-LD-TG1 pool + sphingosylphosphorylcholine  (cytosol)

25. HMR_8219
   dihydroceramide pool + NADP+ -> ceramide pool + H+ + NADPH  (cytosol)
   Genes: DEGS1

26. HMR_8220
   dihydroceramide pool + FAD -> ceramide pool + FADH2  (cytosol)
   Genes: DEGS1

27. Sphingolipid C-4 Hydroxylase (Des2) (DES21)
   dihydroceramide pool + H+ + NADPH + O2 -> H2O + NADP+ + Phytoceramide  (cytosol)
   Genes: DEGS2

28. Phosphatidate Phosphatase (HMR_0783), EC 3.1.3.4
   H2O + sphingosine-1-phosphate -> Pi + sphingosine  (extracellular)
   Genes: PLPP1

29. HMR_8147, EC 2.4.1.-
   glucosylceramide pool + UDP-galactose -> LacCer pool + UDP  (Golgi apparatus)
   Genes: B3GNT3

30. HMR_8148, EC 2.4.1.228
   LacCer pool + UDP-galactose -> globotriaosylceramide + UDP  (Golgi apparatus)
   Genes: A4GALT

31. HMR_8149, EC 2.4.1.79
   globotriaosylceramide + UDP-N-acetyl-D-galactosamine -> globoside + UDP  (Golgi apparatus)
   Genes: B3GALNT1

32. HMR_8150, EC 2.4.1.-
   globoside + UDP-galactose -> galactosylgloboside + H+ + UDP  (Golgi apparatus)
   Genes: B3GALT5

33. HMR_8151, EC 2.4.1.-
   galactosylgloboside + UDP-N-acetylglucosamine -> glcnac-gal-globoside + H+ + UDP  (Golgi apparatus)
   Genes: B3GNT3

34. HMR_8152, EC 2.4.1.-
   glcnac-gal-globoside + UDP-galactose -> gal-glcnac-gal-globoside + UDP  (Golgi apparatus)
   Genes: B3GNT3

35. HMR_8155, EC 2.4.99.4
   CMP-N-acetylneuraminate + galactosylgloboside -> CMP + sialyl-galactosylgloboside  (Golgi apparatus)
   Genes: ST3GAL1 or ST3GAL4 or ST3GAL2

36. HMR_8156, EC 2.4.99.-
   CMP-N-acetylneuraminate + sialyl-galactosylgloboside -> CMP + sialyl(1,3)-sialyl(2,6)-galactosylgloboside  (Golgi apparatus)
   Genes: ST6GALNAC2

37. HMR_8159, EC 2.4.99.-
   CMP-N-acetylneuraminate + sialyl-galactosylgloboside -> CMP + sialyl(2,3)-sialyl(2,6)-galactosylgloboside  (Golgi apparatus)
   Genes: ST6GALNAC2

38. HMR_8162, EC 2.4.99.8
   CMP-N-acetylneuraminate + sialyl-galactosylgloboside -> CMP + disialylgalactosylgloboside  (Golgi apparatus)
   Genes: ST8SIA1

39. HMR_8221, EC 2.4.1.69
   galactosylgloboside + GDP-L-fucose -> fucosyl-galactosylgloboside + GDP  (Golgi apparatus)
   Genes: FUT1 or FUT2

40. HMR_8194, EC 2.4.1.-
   globoside + N-acetylgalactosamine -> beta-GalNAc-globoside + H2O  (Golgi apparatus)
   Genes: B3GNT3

41. HMR_8198, EC 2.4.1.88
   globoside + UDP-N-acetyl-D-galactosamine -> alpha-GalNAc-globoside + UDP  (Golgi apparatus)
   Genes: GBGT1

42. HMR_8249, EC 2.4.1.-
   globotriaosylceramide + UDP-galactose -> galthcrm heparan sulfate + UDP  (Golgi apparatus)
   Genes: B3GNT3

43. HMR_8250, EC 2.4.1.-
   galthcrm heparan sulfate + UDP-galactose -> galgalthcrm heparan sulfate + UDP  (Golgi apparatus)
   Genes: B3GNT3

44. HMR_8251, EC 2.4.1.-
   galgalthcrm heparan sulfate + UDP-galactose -> galgalgalthcrm heparan sulfate + UDP  (Golgi apparatus)
   Genes: B3GNT3

45. HMR_8165, EC 2.4.1.92
   LacCer pool + UDP-N-acetyl-D-galactosamine -> GA2 + UDP  (Golgi apparatus)
   Genes: B4GALNT1

46. HMR_8166, EC 2.4.1.62
   GA2 + UDP-galactose -> GA1 + UDP  (Golgi apparatus)
   Genes: B3GALT4

47. HMR_8167, EC 2.4.99.4
   CMP-N-acetylneuraminate + GA1 -> CMP + GM1b  (Golgi apparatus)
   Genes: ST3GAL1 or ST3GAL4 or ST3GAL2

48. HMR_8168, EC 2.4.99.-, 2.4.99.7
   CMP-N-acetylneuraminate + GM1b -> CMP + GD1alpha  (Golgi apparatus)
   Genes: ST6GALNAC5 or ST6GALNAC4 or ST6GALNAC6 or ST6GALNAC3

49. HMR_8169, EC 2.4.99.-
   CMP-N-acetylneuraminate + GD1alpha -> CMP + GT1aalpha  (Golgi apparatus)
   Genes: ST6GALNAC2

50. HMR_8170, EC 2.4.99.-
   CMP-N-acetylneuraminate + GT1aalpha -> CMP + GQ1balpha  (Golgi apparatus)
   Genes: ST6GALNAC2

51. HMR_8171, EC 2.4.99.-
   CMP-N-acetylneuraminate + GM1b -> CMP + GD1c  (Golgi apparatus)
   Genes: ST8SIA5

52. HMR_8172, EC 2.4.99.-
   CMP-N-acetylneuraminate + GA2 -> CMP + GM2alpha  (Golgi apparatus)
   Genes: ST6GALNAC2

53. HMR_8173, EC 2.4.1.-
   GM2alpha + UDP-galactose -> GM1alpha + UDP  (Golgi apparatus)
   Genes: B3GNT3

54. HMR_8174, EC 2.4.99.-
   CMP-N-acetylneuraminate + GM1alpha -> CMP + GD1beta  (Golgi apparatus)
   Genes: ST6GALNAC2

55. HMR_8184, EC 2.4.99.9
   CMP-N-acetylneuraminate + LacCer pool -> CMP + GM3  (Golgi apparatus)
   Genes: ST3GAL5

56. HMR_8179
   CMP-N-acetylneuraminate + GM3 -> CMP + GD3  (Golgi apparatus)
   Genes: ST8SIA1

57. HMR_8180, EC 2.4.99.-
   CMP-N-acetylneuraminate + GD3 -> CMP + GT3  (Golgi apparatus)
   Genes: ST8SIA5

58. HMR_8192, EC 2.4.1.92
   GT3 + UDP-N-acetyl-D-galactosamine -> GT2 + UDP  (Golgi apparatus)
   Genes: B4GALNT1

59. HMR_8187, EC 2.4.1.62
   GT2 + UDP-galactose -> GT1c + UDP  (Golgi apparatus)
   Genes: B3GALT4

60. HMR_8176, EC 2.4.99.-
   CMP-N-acetylneuraminate + GT1c -> CMP + GQ1c  (Golgi apparatus)
   Genes: ST6GALNAC2

61. HMR_8177, EC 2.4.99.-
   CMP-N-acetylneuraminate + GQ1c -> CMP + GP1c  (Golgi apparatus)
   Genes: ST6GALNAC2

62. HMR_8183, EC 2.4.99.-
   CMP-N-acetylneuraminate + GQ1c -> CMP + GP1calpha  (Golgi apparatus)
   Genes: ST8SIA5

63. HMR_8228
   acetyl-CoA + GT3 -> 9-O-acetylated-GT3 + CoA  (Golgi apparatus)
   Genes: SLC33A1

64. Beta-1, 4 N-Acetylgalactosaminyltransferase (GALGT4), EC 2.4.1.92
   GT3 + UDP-N-acetyl-D-galactosamine -> GT2 + H+ + UDP  (Golgi apparatus)
   Genes: B4GALNT1
   Evidence: PMID 1601877

65. HMR_8191, EC 2.4.1.92
   GD3 + UDP-N-acetyl-D-galactosamine -> GD2 + UDP  (Golgi apparatus)
   Genes: B4GALNT1

66. HMR_8186, EC 2.4.1.62
   GD2 + UDP-galactose -> GD1b + UDP  (Golgi apparatus)
   Genes: B3GALT4

67. HMR_8189, EC 2.4.99.4
   CMP-N-acetylneuraminate + GD1b -> CMP + GT1b  (Golgi apparatus)
   Genes: ST3GAL1 or ST3GAL4 or ST3GAL2

68. HMR_8178, EC 2.4.99.-
   CMP-N-acetylneuraminate + GT1b -> CMP + GQ1balpha  (Golgi apparatus)
   Genes: ST6GALNAC6

69. HMR_8181, EC 2.4.99.-
   CMP-N-acetylneuraminate + GT1b -> CMP + GQ1b  (Golgi apparatus)
   Genes: ST8SIA5

70. HMR_8226
   acetyl-CoA + GD3 -> 9-O-acetylated-GD3 + CoA  (Golgi apparatus)
   Genes: SLC33A1

71. Beta-1, 4 N-Acetylgalactosaminyltransferase (GALGT3), EC 2.4.1.92
   GD3 + UDP-N-acetyl-D-galactosamine -> GD2 + H+ + UDP  (Golgi apparatus)
   Genes: B4GALNT1
   Evidence: PMID 1601877

72. HMR_8190, EC 2.4.1.92
   GM3 + UDP-N-acetyl-D-galactosamine -> GM2 + UDP  (Golgi apparatus)
   Genes: B4GALNT1

73. HMR_8185, EC 2.4.1.62
   GM2 + UDP-galactose -> GM1 + UDP  (Golgi apparatus)
   Genes: B3GALT4

74. HMR_8188, EC 2.4.99.4
   CMP-N-acetylneuraminate + GM1 -> CMP + GD1a  (Golgi apparatus)
   Genes: ST3GAL1 or ST3GAL4 or ST3GAL2

75. HMR_8175, EC 2.4.99.-
   CMP-N-acetylneuraminate + GD1a -> CMP + GT1aalpha  (Golgi apparatus)
   Genes: ST6GALNAC6

76. HMR_8182, EC 2.4.99.-
   CMP-N-acetylneuraminate + GD1a -> CMP + GT1a  (Golgi apparatus)
   Genes: ST8SIA5

77. HMR_8201, EC 3.2.1.49
   alpha-GalNAc-globoside + UDP -> globoside + UDP-N-acetyl-D-galactosamine  (lysosome)
   Genes: NAGA

78. HMR_0786, EC 3.2.1.23
   H2O + LacCer pool -> galactose + glucosylceramide pool  (lysosome)
   Genes: GLB1

79. HMR_8206, EC 2.8.2.11
   D-galactosyl-N-acylsphingosine + PAPS -> PAP + sulfatide galactocerebroside  (Golgi apparatus)
   Genes: GAL3ST1

80. HMR_8209
   H2O + sulfatide galactocerebroside -> D-galactosyl-N-acylsphingosine + sulfate  (lysosome)
   Genes: ARSA

81. HMR_8210, EC 3.2.1.46
   D-galactosyl-N-acylsphingosine + H2O -> ceramide pool + galactose  (lysosome)
   Genes: GALC

82. HMR_8211
   ceramide pool + H2O -> fatty acid-LD-TG1 pool + sphingosine  (lysosome)
   Genes: ASAH1

83. N-Acylsphingosine Amidohydrolase (ASAH1), EC 3.5.1.23
   ceramide pool + H2O -> sphingosine + R Total  (lysosome)
   Genes: ASAH1
   Evidence: PMID 8955159

84. HMR_8212, EC 2.8.2.11
   digalactosylceramide + PAPS -> digalactosylceramidesulfate + PAP  (Golgi apparatus)
   Genes: GAL3ST1

85. HMR_8217, EC 3.2.1.22
   digalactosylceramide + H2O -> D-galactosyl-N-acylsphingosine + galactose  (lysosome)
   Genes: GLA

86. HMR_8224
   acetyl-CoA + GD3 -> 9-O-acetylated-GD3 + CoA  (cytosol)
   Genes: SLC33A1

87. HMR_8227
   acetyl-CoA + GT3 -> 9-O-acetylated-GT3 + CoA  (cytosol)
   Genes: SLC33A1

88. HMR_8233, EC 3.1.3.-
   H2O + sphinganine-1-phosphate -> Pi + sphinganine  (endoplasmic reticulum)
   Genes: SGPP1

89. HMR_8235, EC 3.1.3.-
   H2O + sphingosine-1-phosphate -> Pi + sphingosine  (endoplasmic reticulum)
   Genes: SGPP1

90. HMR_8238, EC 4.1.2.27
   H2O + sphingosine-1-phosphate -> ethanolamine-phosphate + palmitate  (endoplasmic reticulum)
   Genes: SGPL1

91. HMR_8248, EC 2.4.1.80
   ceramide pool + UDP-glucose -> glucosylceramide pool + UDP  (endoplasmic reticulum)
   Genes: UGCG

92. HMR 0765 (HMR_0765), EC 2.4.1.-
   glucosylceramide pool + UDP-galactose -> LacCer pool + UDP  (endoplasmic reticulum)
   Genes: GLT8D1 or B4GALT7 or PIGV or PIGB or POMGNT1 or B4GALT1 or UGGT2 or GALNTL5 or GALNT7 or B4GALT2 or A4GNT or B4GALT6 or PIGZ or GLT8D2 or B4GALT4 or GCNT7 or STT3A or UGGT1 or B4GALNT3 or PIGM or OGT or GBGT1 or B3GNT7 or B4GALT5 or B4GALT3 or B3GALT2 or B3GALNT2 or POGLUT1 or STT3B or B4GALNT2 or MGAT5B or B3GNT2 or B3GALT1 or FUT9 or POFUT3 or QTGAL or B3GNT4 or B3GNT5 or B3GNT8 or B3GNT3 or FUT7 or B4GALNT4 or B3GALT5 or B3GLCT or ENSG00000189366 or FUT4 or POFUT4 or B3GNT6 or GLT6D1 or MGAT4D or B3GNT9 or ALG1L2

93. Beta-1, 4 N-Acetylgalactosaminyltransferase (GALGT1), EC 2.4.1.92
   UDP-N-acetyl-D-galactosamine + Galactosyl Glucosyl Ceramide -> GA2 + H+ + UDP  (Golgi apparatus)
   Genes: B4GALNT1
   Evidence: PMID 1601877, 8702839

94. Alkaline Ceramidase 1 (Acer1) Or Alkaline Ceramidase 3 (Acer3) (ACER11r)
   ceramide pool + H2O -> sphingosine + R Total  (endoplasmic reticulum)
   Genes: ACER3 or ACER1

95. Alkaline Ceramidase 2 (Acer2) Or Alkaline Ceramidase 3 (Acer3) (ACER22g)
   H2O + dihydroceramide pool -> R Total + sphinganine  (Golgi apparatus)
   Genes: ACER3 or ACER2

96. Alkaline Ceramidase 3 (Acer3) Or Alkaline Ceramidase 2 (Acer2) (ACER23g)
   H2O + Phytoceramide -> R Total + Phytosphingosine  (Golgi apparatus)
   Genes: ACER3 or ACER2

97. Alkaline Ceramidase 3 (Acer3) (ACER31r)
   H2O + Phytoceramide -> R Total + Phytosphingosine  (endoplasmic reticulum)
   Genes: ACER3

98. Beta-Galactosidase, Lysosomal (BGAL1l)
   H2O + Ganglioside Gm1 -> galactose + N-Acetyl-Beta-D-Galactosaminyl-(1->4)-[Alpha-N-Acetylneuraminosyl-(2->3)]-Beta-D-Galactosyl-Beta-D-Glucosyl-(1<->1)-Ceramide Anion  (lysosome)
   Genes: CTSA or GALNS or GLB1 or GM2A or NEU1 or PSAP

99. Hexosaminidase A, Lysosomal (HEXA1l)
   H2O + N-Acetyl-Beta-D-Galactosaminyl-(1->4)-[Alpha-N-Acetylneuraminosyl-(2->3)]-Beta-D-Galactosyl-Beta-D-Glucosyl-(1<->1)-Ceramide Anion -> GM3 + N-acetylgalactosamine  (lysosome)
   Genes: HEXB or GM2A or HEXA

100. Sialidase, Lysosomal (Neu1) (NEU11l)
   GM3 + H2O -> N-acetylneuraminate + Galactosyl Glucosyl Ceramide  (lysosome)
   Genes: CTSA or GALNS or GLB1 or NEU1

101. Beta-Galactosidase, Lysosomal (BGAL2l)
   H2O + GA1 -> galactose + GA2  (lysosome)
   Genes: CTSA or GALNS or GLB1 or GM2A or NEU1 or PSAP

102. Hexosaminidase A;Lysosomal Or Hexosaminidase B;Lysosomal (HEXAHBl)
   H2O + GA2 -> N-acetylgalactosamine + Galactosyl Glucosyl Ceramide  (lysosome)
   Genes: HEXB or GM2A or HEXA

103. Beta-Galactosidase, Lysosomal (BGAL3l)
   H2O + GD1b -> galactose + GD2  (lysosome)
   Genes: GLB1

104. Hexosaminidase A, Lysosomal (HEXA2l)
   H2O + GD2 -> N-acetylgalactosamine + GD3  (lysosome)
   Genes: HEXB or HEXA

105. Alpha-Galactosidase, Lysosomal (GLA2l)
   globotriaosylceramide + H2O -> galactose + Galactosyl Glucosyl Ceramide  (lysosome)
   Genes: GLA or PSAP

106. Sialidase, Cytosol (Neu2) (NEU21)
   GD1a + H2O -> N-acetylneuraminate + Ganglioside Gm1  (cytosol)
   Genes: NEU2

107. Sialidase, Cytosol (Neu2) (NEU24)
   H2O + Ganglioside Gm1 -> GA1 + N-acetylneuraminate  (cytosol)
   Genes: NEU2

108. Sialidase, Cytosol (Neu2) (NEU22)
   GD1b + H2O -> N-acetylneuraminate + Ganglioside Gm1  (cytosol)
   Genes: NEU2

109. Sialidase, Plasma Membrane (Neu3) (NEU32e)
   H2O + GD1a -> N-acetylneuraminate + Ganglioside Gm1  (extracellular)
   Genes: NEU3

110. Sialidase, Plasma Membrane (Neu3) (NEU36e)
   GQ1b + H2O -> N-acetylneuraminate + GT1b  (extracellular)
   Genes: NEU3

111. Sialidase, Plasma Membrane (Neu3) (NEU34e)
   H2O + GT1b -> N-acetylneuraminate + GD1b  (extracellular)
   Genes: NEU3

112. Sialidase, Plasma Membrane (Neu3) (NEU33e)
   H2O + GD1b -> N-acetylneuraminate + Ganglioside Gm1  (extracellular)
   Genes: NEU3

113. Sialidase, Plasma Membrane (Neu3) (NEU37e)
   H2O + GD2 -> N-acetylneuraminate + N-Acetyl-Beta-D-Galactosaminyl-(1->4)-[Alpha-N-Acetylneuraminosyl-(2->3)]-Beta-D-Galactosyl-Beta-D-Glucosyl-(1<->1)-Ceramide Anion  (extracellular)
   Genes: NEU3

114. Hexosaminidase A, Plasma Membrane (HEXA3e)
   H2O + N-Acetyl-Beta-D-Galactosaminyl-(1->4)-[Alpha-N-Acetylneuraminosyl-(2->3)]-Beta-D-Galactosyl-Beta-D-Glucosyl-(1<->1)-Ceramide Anion -> N-acetylgalactosamine + GM3  (extracellular)
   Genes: HEXB or GM2A or HEXA

115. Sialidase, Plasma Membrane (Neu3) (NEU31e)
   H2O + GM3 -> N-acetylneuraminate + Galactosyl Glucosyl Ceramide  (extracellular)
   Genes: NEU3

116. Beta-Galactosidase, Plasma Membrane (BGAL1e)
   H2O + Galactosyl Glucosyl Ceramide -> galactose + glucosylceramide pool  (extracellular)
   Genes: GLB1

117. HMR_0766, EC 3.2.1.23
   galactose + glucosylceramide pool -> H2O + LacCer pool  (extracellular)
   Genes: LCT or GLB1L or GLB1

118. Beta-Glucosidase, Plasma Membrane (Gba2) (GBA2e)
   glucosylceramide pool + H2O -> glucose + ceramide pool  (extracellular)
   Genes: GBA2

119. Sphingomyelin Synthase 2 (SMS21e)
   PC-LD pool + ceramide pool -> 1,2-diacylglycerol-LD-TAG pool + SM pool  (extracellular)
   Genes: SGMS2

120. Alpha-N-Acetylneuraminate Alpha-2, 8-Sialyltransferase (ST8SIA13e)
   GM3 + CMP-N-acetylneuraminate -> CMP + H+ + GD3  (extracellular)
   Genes: ST8SIA4

121. Sialidase, Plasma Membrane (Neu3) (NEU35e)
   H2O + GD3 -> N-acetylneuraminate + GM3  (extracellular)
   Genes: NEU3

122. Sialidase, Nucleus (Neu3 Or Neu1) (NEU38n)
   H2O + GD1a -> N-acetylneuraminate + Ganglioside Gm1  (nucleus)
   Genes: NEU3 or NEU1

123. Sialidase, Plasma Membrane (Neu3) (NEU39e)
   H2O + GM1b -> N-acetylneuraminate + GA1  (extracellular)
   Genes: NEU3

124. Sphingosine Kinase 1 (SPHK11)
   ATP + Phytosphingosine -> ADP + H+ + Phytosphingosine-1-Phosphate  (cytosol)
   Genes: SPHK1

125. Sphingosine Kinase 2 (SPHK21n)
   ATP + sphingosine -> ADP + H+ + sphingosine-1-phosphate  (nucleus)
   Genes: SPHK2

126. Sphingosine Kinase 2 (SPHK22n)
   ATP + sphinganine -> ADP + H+ + sphinganine-1-phosphate  (nucleus)
   Genes: SPHK2

127. HMR_0735, EC 2.7.8.27
   ceramide pool + PC-LD pool -> 1,2-diacylglycerol-LD-TAG pool + SM pool  (Golgi apparatus)
   Genes: SGMS2 or SGMS1

128. HMR_8242, EC 3.1.4.12
   H2O + SM pool -> ceramide pool + phosphocholine  (Golgi apparatus)
   Genes: SMPD3

129. Sphingomyelin Synthase (SMSn)
   ceramide pool + PC-LD pool -> 1,2-diacylglycerol-LD-TAG pool + SM pool  (nucleus)

130. Neutral Sphingomyelinase (SPMD3n)
   H2O + SM pool -> H+ + ceramide pool + phosphocholine  (nucleus)
   Genes: SMPD3

Genes: DEGS2, ACER3, ASAH1, ACER1, ACER2, ASAH2, SGMS2, SGMS1, SPTLC1, SPTLC2, SPTLC3, KDSR, SPHK2, DBP, SPHK1, PLPP1, LPIN2, LPIN3, LPIN1, PLPP2, PLPP3, SGPL1, CERS4, CERS5, CERS2, CERS3, CERS6, CERS1, DEGS1, CERK, UGCG, GBA2, GBA1, GBA3, GLT8D1, B4GALT7, PIGV, PIGB, POMGNT1, B4GALT1, UGGT2, GALNTL5, GALNT7, B4GALT2, A4GNT, B4GALT6, PIGZ, GLT8D2, B4GALT4, GCNT7, STT3A, UGGT1, B4GALNT3, PIGM, OGT, GBGT1, B3GNT7, B4GALT5, B4GALT3, B3GALT2, B3GALNT2, POGLUT1, STT3B, B4GALNT2, MGAT5B, B3GNT2, B3GALT1, FUT9, POFUT3, QTGAL, B3GNT4, B3GNT5, B3GNT8, B3GNT3, FUT7, B4GALNT4, B3GALT5, B3GLCT, ENSG00000189366, FUT4, POFUT4, B3GNT6, GLT6D1, MGAT4D, B3GNT9, ALG1L2, LCT, GLB1L, GLB1, PLPPR2, PLPPR4, PLPPR3, PLPP5, PLPP4, SMPD3, SMPD2, SMPD4, SMPD1, ENPP7, A4GALT, B3GALNT1, ST3GAL1, ST3GAL4, ST3GAL2, ST6GALNAC2, ST8SIA1, B4GALNT1, B3GALT4, ST6GALNAC5, ST6GALNAC4, ST6GALNAC6, ST6GALNAC3, ST8SIA5, ST3GAL5, NAGA, GAL3ST1, ARSA, GALC, GLA, FUT1, FUT2, SLC33A1, SGPP1, CTSA, GALNS, GM2A, NEU1, PSAP, HEXB, HEXA, NEU2, NEU3, ST8SIA4